filtered-Reactions.tbl (DriesClose/Validation-PaRMMoSaHN): L-lysine fermentation to acetate and butanoate
Organism: an organism or community that the file does not name
4 reactions and 5 genes.

1. acetyl-CoA:phosphate acetyltransferase, EC 2.3.1.8
   Phosphate + Acetyl-CoA ⇌ CoA + Acetylphosphate  (cytosol)
   Genes: KDHFCO_04030

2. ATP:acetate phosphotransferase, EC 2.7.2.1
   ATP + Acetate ⇌ ADP + Acetylphosphate  (cytosol)
   Genes: KDHFCO_11885 or KDHFCO_11890

3. Acetyl-CoA:acetyl-CoA C-acetyltransferase, EC 2.3.1.16, 2.3.1.9
   2 Acetyl-CoA ⇌ CoA + Acetoacetyl-CoA  (cytosol)
   Genes: KDHFCO_04870 or KDHFCO_10185

4. butanoyl-CoA:acetyl-CoA C-butanoyltransferase, EC 2.3.1.9, 2.3.1.16
   Acetyl-CoA + Butyryl-CoA ⇌ CoA + 3-Oxohexanoyl-CoA  (cytosol)
   Genes: KDHFCO_04870 or KDHFCO_10185